A KEGG organism pathway
Organism: Actinomadura madurae (Prokaryotes > Bacteria > Actinomycetota > Actinomadura)
The steps and any description are KEGG's general ones. This genome's genes are matched to them by orthology.

[Reaction sequence 1 (genes listed for only part of it)]
(1) Palmitoyl-CoA => trans-Hexadec-2-enoyl-CoA. Palmitoyl-CoA + FAD <=> trans-Hexadec-2-enoyl-CoA + FADH2 (R01279, EC 1.3.8.7, 1.3.8.8). Catalysed by acyl-CoA dehydrogenase: LUW76_00920, LUW76_01265, LUW76_05860, LUW76_06120, LUW76_06245, LUW76_14240, LUW76_21255, LUW76_23780, LUW76_42675, LUW76_45350, LUW76_46475, LUW76_47450, LUW76_47930; long-chain-acyl-CoA dehydrogenase: LUW76_03860, LUW76_15715.
(2) trans-Hexadec-2-enoyl-CoA <=> (S)-3-Hydroxyhexadecanoyl-CoA. (S)-3-Hydroxyhexadecanoyl-CoA <=> trans-Hexadec-2-enoyl-CoA + H2O (R04738, EC 4.2.1.17). Catalysed by enoyl-CoA hydratase: LUW76_08670, LUW76_37150, LUW76_38675.
(3) (S)-3-Hydroxyhexadecanoyl-CoA <=> 3-Oxopalmitoyl-CoA. Reaction R04737. No gene is listed for this step.
(4) 3-Oxopalmitoyl-CoA <=> Tetradecanoyl-CoA + Acetyl-CoA. Tetradecanoyl-CoA + Acetyl-CoA <=> CoA + 3-Oxopalmitoyl-CoA (R03991, EC 2.3.1.16). Catalysed by acetyl-CoA acyltransferase: LUW76_08065, LUW76_10245, LUW76_35355, LUW76_46260.
(5) Tetradecanoyl-CoA => trans-Tetradec-2-enoyl-CoA. Tetradecanoyl-CoA + FAD <=> trans-Tetradec-2-enoyl-CoA + FADH2 (R03990, EC 1.3.8.7, 1.3.8.8). Catalysed by acyl-CoA dehydrogenase: LUW76_00920, LUW76_01265, LUW76_05860, LUW76_06120, LUW76_06245, LUW76_14240, LUW76_21255, LUW76_23780, LUW76_42675, LUW76_45350, LUW76_46475, LUW76_47450, LUW76_47930; long-chain-acyl-CoA dehydrogenase: LUW76_03860, LUW76_15715.
(6) trans-Tetradec-2-enoyl-CoA <=> (S)-3-Hydroxytetradecanoyl-CoA. (S)-3-Hydroxytetradecanoyl-CoA <=> trans-Tetradec-2-enoyl-CoA + H2O (R04740, EC 4.2.1.17). Catalysed by enoyl-CoA hydratase: LUW76_08670, LUW76_37150, LUW76_38675.
(7) (S)-3-Hydroxytetradecanoyl-CoA <=> 3-Oxotetradecanoyl-CoA. Reaction R04739. No gene is listed for this step.
(8) 3-Oxotetradecanoyl-CoA <=> Lauroyl-CoA + Acetyl-CoA. Lauroyl-CoA + Acetyl-CoA <=> CoA + 3-Oxotetradecanoyl-CoA (R03858, EC 2.3.1.16). Catalysed by acetyl-CoA acyltransferase: LUW76_08065, LUW76_10245, LUW76_35355, LUW76_46260.
(9) Lauroyl-CoA => 2-trans-Dodecenoyl-CoA. Lauroyl-CoA + FAD <=> 2-trans-Dodecenoyl-CoA + FADH2 (R03857, EC 1.3.8.7, 1.3.8.8). Catalysed by acyl-CoA dehydrogenase: LUW76_00920, LUW76_01265, LUW76_05860, LUW76_06120, LUW76_06245, LUW76_14240, LUW76_21255, LUW76_23780, LUW76_42675, LUW76_45350, LUW76_46475, LUW76_47450, LUW76_47930; long-chain-acyl-CoA dehydrogenase: LUW76_03860, LUW76_15715.
(10) 2-trans-Dodecenoyl-CoA <=> (S)-3-Hydroxydodecanoyl-CoA. (S)-3-Hydroxydodecanoyl-CoA <=> 2-trans-Dodecenoyl-CoA + H2O (R04170, EC 4.2.1.17). Catalysed by enoyl-CoA hydratase: LUW76_08670, LUW76_37150, LUW76_38675.
(11) (S)-3-Hydroxydodecanoyl-CoA <=> 3-Oxododecanoyl-CoA. Reaction R04741. No gene is listed for this step.
(12) 3-Oxododecanoyl-CoA <=> Decanoyl-CoA + Acetyl-CoA. Decanoyl-CoA + Acetyl-CoA <=> CoA + 3-Oxododecanoyl-CoA (R04742, EC 2.3.1.16). Catalysed by acetyl-CoA acyltransferase: LUW76_08065, LUW76_10245, LUW76_35355, LUW76_46260.
(13) Decanoyl-CoA => trans-Dec-2-enoyl-CoA. Decanoyl-CoA + FAD <=> trans-Dec-2-enoyl-CoA + FADH2 (R04754, EC 1.3.8.7, 1.3.8.8). Catalysed by acyl-CoA dehydrogenase: LUW76_00920, LUW76_01265, LUW76_05860, LUW76_06120, LUW76_06245, LUW76_14240, LUW76_21255, LUW76_23780, LUW76_42675, LUW76_45350, LUW76_46475, LUW76_47450, LUW76_47930; long-chain-acyl-CoA dehydrogenase: LUW76_03860, LUW76_15715.
(14) trans-Dec-2-enoyl-CoA <=> (S)-Hydroxydecanoyl-CoA. (S)-Hydroxydecanoyl-CoA <=> trans-Dec-2-enoyl-CoA + H2O (R04744, EC 4.2.1.17). Catalysed by enoyl-CoA hydratase: LUW76_08670, LUW76_37150, LUW76_38675.
(15) (S)-Hydroxydecanoyl-CoA <=> 3-Oxodecanoyl-CoA. Reaction R04743. No gene is listed for this step.
(16) 3-Oxodecanoyl-CoA <=> Octanoyl-CoA + Acetyl-CoA. Octanoyl-CoA + Acetyl-CoA <=> CoA + 3-Oxodecanoyl-CoA (R03778, EC 2.3.1.16). Catalysed by acetyl-CoA acyltransferase: LUW76_08065, LUW76_10245, LUW76_35355, LUW76_46260.
(17) Octanoyl-CoA => trans-Oct-2-enoyl-CoA. Octanoyl-CoA + FAD <=> trans-Oct-2-enoyl-CoA + FADH2 (R03777, EC 1.3.8.7, 1.3.8.8). Catalysed by acyl-CoA dehydrogenase: LUW76_00920, LUW76_01265, LUW76_05860, LUW76_06120, LUW76_06245, LUW76_14240, LUW76_21255, LUW76_23780, LUW76_42675, LUW76_45350, LUW76_46475, LUW76_47450, LUW76_47930; long-chain-acyl-CoA dehydrogenase: LUW76_03860, LUW76_15715.
(18) trans-Oct-2-enoyl-CoA <=> (S)-3-Hydroxyoctanoyl-CoA. (S)-3-Hydroxyoctanoyl-CoA <=> trans-Oct-2-enoyl-CoA + H2O (R04746, EC 4.2.1.17). Catalysed by enoyl-CoA hydratase: LUW76_08670, LUW76_37150, LUW76_38675.
(19) (S)-3-Hydroxyoctanoyl-CoA <=> 3-Oxooctanoyl-CoA. Reaction R04745. No gene is listed for this step.
(20) 3-Oxooctanoyl-CoA <=> Hexanoyl-CoA + Acetyl-CoA. Hexanoyl-CoA + Acetyl-CoA <=> CoA + 3-Oxooctanoyl-CoA (R04747, EC 2.3.1.16). Catalysed by acetyl-CoA acyltransferase: LUW76_08065, LUW76_10245, LUW76_35355, LUW76_46260.
(21) Hexanoyl-CoA => trans-Hex-2-enoyl-CoA. Hexanoyl-CoA + FAD <=> trans-Hex-2-enoyl-CoA + FADH2 (R04751, EC 1.3.8.7, 1.3.8.8). Catalysed by acyl-CoA dehydrogenase: LUW76_00920, LUW76_01265, LUW76_05860, LUW76_06120, LUW76_06245, LUW76_14240, LUW76_21255, LUW76_23780, LUW76_42675, LUW76_45350, LUW76_46475, LUW76_47450, LUW76_47930; long-chain-acyl-CoA dehydrogenase: LUW76_03860, LUW76_15715.
(22) trans-Hex-2-enoyl-CoA <=> (S)-Hydroxyhexanoyl-CoA. (S)-Hydroxyhexanoyl-CoA <=> trans-Hex-2-enoyl-CoA + H2O (R04749, EC 4.2.1.17). Catalysed by enoyl-CoA hydratase: LUW76_08670, LUW76_37150, LUW76_38675.
(23) (S)-Hydroxyhexanoyl-CoA <=> 3-Oxohexanoyl-CoA. Reaction R04748. No gene is listed for this step.
(24) 3-Oxohexanoyl-CoA <=> Butanoyl-CoA + Acetyl-CoA. Acetyl-CoA + Butanoyl-CoA <=> CoA + 3-Oxohexanoyl-CoA (R01177, EC 2.3.1.16, 2.3.1.9). Catalysed by acetyl-CoA C-acetyltransferase: LUW76_05870, LUW76_06080, LUW76_06230, LUW76_16640, LUW76_17505, LUW76_20490, LUW76_32755, LUW76_35085, LUW76_38150, LUW76_45225, LUW76_47015; acetyl-CoA acyltransferase: LUW76_08065, LUW76_10245, LUW76_35355, LUW76_46260.
(25) Butanoyl-CoA <=> Crotonoyl-CoA. Butanoyl-CoA + FAD <=> FADH2 + Crotonoyl-CoA (R01175, EC 1.3.8.7). Catalysed by acyl-CoA dehydrogenase: LUW76_00920, LUW76_01265, LUW76_05860, LUW76_06120, LUW76_06245, LUW76_14240, LUW76_21255, LUW76_23780, LUW76_42675, LUW76_45350, LUW76_46475, LUW76_47450, LUW76_47930.
(26) Crotonoyl-CoA <=> (S)-3-Hydroxybutanoyl-CoA. (S)-3-Hydroxybutanoyl-CoA <=> Crotonoyl-CoA + H2O (R03026, EC 4.2.1.17). Catalysed by enoyl-CoA hydratase: LUW76_08670, LUW76_37150, LUW76_38675.
(27) (S)-3-Hydroxybutanoyl-CoA <=> Acetoacetyl-CoA. Reaction R01975. No gene is listed for this step.
(28) Acetoacetyl-CoA <=> Acetyl-CoA. 2 Acetyl-CoA <=> CoA + Acetoacetyl-CoA (R00238, EC 2.3.1.16, 2.3.1.9). Catalysed by acetyl-CoA C-acetyltransferase: LUW76_05870, LUW76_06080, LUW76_06230, LUW76_16640, LUW76_17505, LUW76_20490, LUW76_32755, LUW76_35085, LUW76_38150, LUW76_45225, LUW76_47015; acetyl-CoA acyltransferase: LUW76_08065, LUW76_10245, LUW76_35355, LUW76_46260.

[Reaction sequence 2 (genes listed for only part of it)]
(1) Acetyl-CoA => Malonyl-CoA. ATP + Acetyl-CoA + HCO3- <=> ADP + Orthophosphate + Malonyl-CoA (R00742, EC 6.4.1.2). Catalysed by acetyl-CoA carboxylase, biotin carboxylase subunit: LUW76_37715; acetyl-CoA/propionyl-CoA/long-chain acyl-CoA carboxylase, biotin carboxylase, biotin carboxyl carrier protein: LUW76_18650.
(2) Malonyl-CoA => Malonyl-[acyl-carrier protein]. Malonyl-CoA + Acyl-carrier protein <=> CoA + Malonyl-[acyl-carrier protein] (R01626, EC 2.3.1.39). Catalysed by [acyl-carrier-protein] S-malonyltransferase: LUW76_02730, LUW76_11705.
(3) From the substrate of step 1: Acetyl-CoA => Acetyl-[acyl-carrier protein]. Reaction R01624. No gene is listed for this step.
(4) Acetyl-[acyl-carrier protein] + Malonyl-[acyl-carrier protein] => Acetoacetyl-[acp]. Acetyl-[acyl-carrier protein] + Malonyl-[acyl-carrier protein] <=> Acetoacetyl-[acp] + CO2 + Acyl-carrier protein (R04355, EC 2.3.1.179). Catalysed by 3-oxoacyl-[acyl-carrier-protein] synthase II: LUW76_11720.
  Alternative to steps 3-4: Acetyl-CoA + Malonyl-[acyl-carrier protein] => Acetoacetyl-[acp]. Acetyl-CoA + Malonyl-[acyl-carrier protein] <=> Acetoacetyl-[acp] + CoA + CO2 (R10707, EC 2.3.1.180). Catalysed by 3-oxoacyl-[acyl-carrier-protein] synthase III: LUW76_11710, LUW76_22060.

[Further reactions]
  Acetoacetyl-[acp] => (3R)-3-Hydroxybutanoyl-[acyl-carrier protein]. (3R)-3-Hydroxybutanoyl-[acyl-carrier protein] + NADP+ <=> Acetoacetyl-[acp] + NADPH + H+ (R04533, EC 1.1.1.100). Catalysed by 3-oxoacyl-[acyl-carrier protein] reductase: LUW76_03825, fabG (LUW76_03865), LUW76_07080, LUW76_14155, LUW76_14940, LUW76_20545, LUW76_21615, LUW76_47005.
  But-2-enoyl-[acyl-carrier protein] => Butyryl-[acp]. Butyryl-[acp] + NAD+ <=> But-2-enoyl-[acyl-carrier protein] + NADH + H+ (R04429, EC 1.3.1.9). Catalysed by enoyl-[acyl-carrier protein] reductase II: LUW76_44900.
  Butyryl-[acp] + Malonyl-[acyl-carrier protein] => 3-Oxohexanoyl-[acp]. Butyryl-[acp] + Malonyl-[acyl-carrier protein] <=> 3-Oxohexanoyl-[acp] + CO2 + Acyl-carrier protein (R04952, EC 2.3.1.179). Catalysed by 3-oxoacyl-[acyl-carrier-protein] synthase II: LUW76_11720.
  3-Oxohexanoyl-[acp] => (3R)-3-Hydroxyhexanoyl-[acyl-carrier protein]. (3R)-3-Hydroxyhexanoyl-[acyl-carrier protein] + NADP+ <=> 3-Oxohexanoyl-[acp] + NADPH + H+ (R04953, EC 1.1.1.100). Catalysed by 3-oxoacyl-[acyl-carrier protein] reductase: LUW76_03825, fabG, LUW76_07080, LUW76_14155, LUW76_14940, LUW76_20545, LUW76_21615, LUW76_47005.
  trans-Hex-2-enoyl-[acp] => Hexanoyl-[acp]. Hexanoyl-[acp] + NAD+ <=> trans-Hex-2-enoyl-[acp] + NADH + H+ (R04955, EC 1.3.1.9). Catalysed by enoyl-[acyl-carrier protein] reductase II: LUW76_44900.
  Hexanoyl-[acp] + Malonyl-[acyl-carrier protein] => 3-Oxooctanoyl-[acp]. Hexanoyl-[acp] + Malonyl-[acyl-carrier protein] <=> 3-Oxooctanoyl-[acp] + CO2 + Acyl-carrier protein (R04957, EC 2.3.1.179). Catalysed by 3-oxoacyl-[acyl-carrier-protein] synthase II: LUW76_11720.
  3-Oxooctanoyl-[acp] => (3R)-3-Hydroxyoctanoyl-[acyl-carrier protein]. (3R)-3-Hydroxyoctanoyl-[acyl-carrier protein] + NADP+ <=> 3-Oxooctanoyl-[acp] + NADPH + H+ (R04536, EC 1.1.1.100). Catalysed by 3-oxoacyl-[acyl-carrier protein] reductase: LUW76_03825, fabG, LUW76_07080, LUW76_14155, LUW76_14940, LUW76_20545, LUW76_21615, LUW76_47005.
  trans-Oct-2-enoyl-[acp] => Octanoyl-[acp]. Octanoyl-[acp] + NAD+ <=> trans-Oct-2-enoyl-[acp] + NADH + H+ (R04958, EC 1.3.1.9). Catalysed by enoyl-[acyl-carrier protein] reductase II: LUW76_44900.
  Octanoyl-[acp] + Malonyl-[acyl-carrier protein] => 3-Oxodecanoyl-[acp]. Octanoyl-[acp] + Malonyl-[acyl-carrier protein] <=> 3-Oxodecanoyl-[acp] + CO2 + Acyl-carrier protein (R04960, EC 2.3.1.179). Catalysed by 3-oxoacyl-[acyl-carrier-protein] synthase II: LUW76_11720.
  3-Oxodecanoyl-[acp] => (3R)-3-Hydroxydecanoyl-[acyl-carrier protein]. (3R)-3-Hydroxydecanoyl-[acyl-carrier protein] + NADP+ <=> 3-Oxodecanoyl-[acp] + NADPH (R04534, EC 1.1.1.100). Catalysed by 3-oxoacyl-[acyl-carrier protein] reductase: LUW76_03825, fabG, LUW76_07080, LUW76_14155, LUW76_14940, LUW76_20545, LUW76_21615, LUW76_47005.
  trans-Dec-2-enoyl-[acp] => Decanoyl-[acp]. Decanoyl-[acp] + NAD+ <=> trans-Dec-2-enoyl-[acp] + NADH + H+ (R04961, EC 1.3.1.9). Catalysed by enoyl-[acyl-carrier protein] reductase II: LUW76_44900.
  Decanoyl-[acp] + Malonyl-[acyl-carrier protein] => 3-Oxododecanoyl-[acp]. Decanoyl-[acp] + Malonyl-[acyl-carrier protein] <=> 3-Oxododecanoyl-[acp] + CO2 + Acyl-carrier protein (R04963, EC 2.3.1.179). Catalysed by 3-oxoacyl-[acyl-carrier-protein] synthase II: LUW76_11720.
  3-Oxododecanoyl-[acp] => (3R)-3-Hydroxydodecanoyl-[acyl-carrier protein]. (3R)-3-Hydroxydodecanoyl-[acyl-carrier protein] + NADP+ <=> 3-Oxododecanoyl-[acp] + NADPH + H+ (R04964, EC 1.1.1.100). Catalysed by 3-oxoacyl-[acyl-carrier protein] reductase: LUW76_03825, fabG, LUW76_07080, LUW76_14155, LUW76_14940, LUW76_20545, LUW76_21615, LUW76_47005.
  trans-Dodec-2-enoyl-[acp] => Dodecanoyl-[acyl-carrier protein]. Dodecanoyl-[acyl-carrier protein] + NAD+ <=> trans-Dodec-2-enoyl-[acp] + NADH + H+ (R04724, EC 1.3.1.9). Catalysed by enoyl-[acyl-carrier protein] reductase II: LUW76_44900.
  Dodecanoyl-[acyl-carrier protein] + Malonyl-[acyl-carrier protein] => 3-Oxotetradecanoyl-[acp]. Dodecanoyl-[acyl-carrier protein] + Malonyl-[acyl-carrier protein] <=> 3-Oxotetradecanoyl-[acp] + CO2 + Acyl-carrier protein (R04726, EC 2.3.1.179). Catalysed by 3-oxoacyl-[acyl-carrier-protein] synthase II: LUW76_11720.
  3-Oxotetradecanoyl-[acp] => (3R)-3-Hydroxytetradecanoyl-[acyl-carrier protein]. (3R)-3-Hydroxytetradecanoyl-[acyl-carrier protein] + NADP+ <=> 3-Oxotetradecanoyl-[acp] + NADPH + H+ (R04566, EC 1.1.1.100). Catalysed by 3-oxoacyl-[acyl-carrier protein] reductase: LUW76_03825, fabG, LUW76_07080, LUW76_14155, LUW76_14940, LUW76_20545, LUW76_21615, LUW76_47005.
  trans-Tetradec-2-enoyl-[acp] => Tetradecanoyl-[acp]. Tetradecanoyl-[acp] + NAD+ <=> trans-Tetradec-2-enoyl-[acp] + NADH + H+ (R04966, EC 1.3.1.9). Catalysed by enoyl-[acyl-carrier protein] reductase II: LUW76_44900.
  Tetradecanoyl-[acp] + Malonyl-[acyl-carrier protein] => 3-Oxohexadecanoyl-[acp]. Tetradecanoyl-[acp] + Malonyl-[acyl-carrier protein] <=> 3-Oxohexadecanoyl-[acp] + CO2 + Acyl-carrier protein (R04968, EC 2.3.1.179). Catalysed by 3-oxoacyl-[acyl-carrier-protein] synthase II: LUW76_11720.
  3-Oxohexadecanoyl-[acp] => (3R)-3-Hydroxypalmitoyl-[acyl-carrier protein]. (3R)-3-Hydroxypalmitoyl-[acyl-carrier protein] + NADP+ <=> 3-Oxohexadecanoyl-[acp] + NADPH + H+ (R04543, EC 1.1.1.100). Catalysed by 3-oxoacyl-[acyl-carrier protein] reductase: LUW76_03825, fabG, LUW76_07080, LUW76_14155, LUW76_14940, LUW76_20545, LUW76_21615, LUW76_47005.
  trans-Hexadec-2-enoyl-[acp] => Hexadecanoyl-[acp]. Hexadecanoyl-[acp] + NAD+ <=> trans-Hexadec-2-enoyl-[acp] + NADH + H+ (R04969, EC 1.3.1.9). Catalysed by enoyl-[acyl-carrier protein] reductase II: LUW76_44900.
  Hexadecanoic acid => Palmitoyl-CoA. ATP + Hexadecanoic acid + CoA <=> AMP + Palmitoyl-CoA + Diphosphate (R01280, EC 6.2.1.3). Catalysed by long-chain-fatty-acid---CoA ligase: LUW76_06285, LUW76_08685, LUW76_10905, LUW76_12170, LUW76_17520, LUW76_21450, LUW76_41750, LUW76_43780, LUW76_45340.
  Hexadecanoyl-[acp] => 3-Oxostearoyl-[acp]. Hexadecanoyl-[acp] + Malonyl-[acyl-carrier protein] <=> 3-Oxostearoyl-[acp] + Acyl-carrier protein + CO2 (R07762, EC 2.3.1.179). Catalysed by 3-oxoacyl-[acyl-carrier-protein] synthase II: LUW76_11720.
  3-Oxostearoyl-[acp] => (3R)-3-Hydroxyoctadecanoyl-[acyl-carrier protein]. 3-Oxostearoyl-[acp] + NADPH + H+ <=> (3R)-3-Hydroxyoctadecanoyl-[acyl-carrier protein] + NADP+ (R07763, EC 1.1.1.100). Catalysed by 3-oxoacyl-[acyl-carrier protein] reductase: LUW76_03825, fabG, LUW76_07080, LUW76_14155, LUW76_14940, LUW76_20545, LUW76_21615, LUW76_47005.
  (2E)-Octadecenoyl-[acp] => Octadecanoyl-[acyl-carrier protein]. (2E)-Octadecenoyl-[acp] + NADH + H+ <=> Octadecanoyl-[acyl-carrier protein] + NAD+ (R07765, EC 1.3.1.9). Catalysed by enoyl-[acyl-carrier protein] reductase II: LUW76_44900.
  Links Octadecanoyl-[acyl-carrier protein] and Oleoyl-[acyl-carrier protein]. Octadecanoyl-[acyl-carrier protein] + 2 Reduced ferredoxin + Oxygen + 2 H+ <=> Oleoyl-[acyl-carrier protein] + 2 Oxidized ferredoxin + 2 H2O (R03370, EC 1.14.19.2). Catalysed by acyl-[acyl-carrier protein] desaturase: LUW76_38695.
  Links Stearoyl-CoA and Oleoyl-CoA. Stearoyl-CoA + 2 Ferrocytochrome b5 + Oxygen + 2 H+ <=> Oleoyl-CoA + 2 Ferricytochrome b5 + 2 H2O (R02222, EC 1.14.19.1). Catalysed by stearoyl-CoA desaturase (Delta-9 desaturase): LUW76_13210, LUW76_16860.

Name of this pathway: Fatty acid metabolism - Actinomadura madurae
KEGG pathway amaz01212
Class: Pathway map

[Modules complete in this genome]
  beta-Oxidation, acyl-CoA synthesis (M00086)

[Related pathways]
  Citrate cycle (TCA cycle)
